A KEGG organism pathway
Organism: Wolbachia endosymbiont of Drosophila pseudotakahashii (Prokaryotes > Bacteria > Alphaproteobacteria > Wolbachia)
Genes are placed on KEGG's reference pathway by orthology. The organism may not use every step.

[Reaction sequence 1]
1) L-Glutamate => gamma-L-Glutamyl-L-cysteine. ATP + L-Glutamate + L-Cysteine <=> ADP + Orthophosphate + gamma-L-Glutamyl-L-cysteine (R00894, EC 6.3.2.2). Catalysed by glutamate---cysteine ligase: gshA (ONI09_00670).
2) gamma-L-Glutamyl-L-cysteine => Glutathione. ATP + gamma-L-Glutamyl-L-cysteine + Glycine <=> ADP + Orthophosphate + Glutathione (R00497, EC 6.3.2.3). Catalysed by glutathione synthase: gshB (ONI09_04550).

[Further reactions]
- Cys-Gly => Glycine + L-Cysteine. Cys-Gly + H2O <=> L-Cysteine + Glycine (R00899, EC 3.4.11.1). Catalysed by leucyl aminopeptidase: ONI09_00210.
- RX + Glutathione => R-S-Glutathione. RX + Glutathione <=> Halide + R-S-Glutathione (R03522, EC 2.5.1.18). Catalysed by glutathione S-transferase: ONI09_01280.
- R-S-Cysteinylglycine => S-Substituted L-cysteine + Glycine. R-S-Cysteinylglycine + H2O <=> S-Substituted L-cysteine + Glycine (R04951, EC 3.4.11.1). Catalysed by leucyl aminopeptidase: ONI09_00210.
- NADP+ => NADPH. Isocitrate + NADP+ <=> 2-Oxoglutarate + CO2 + NADPH + H+ (R00267, EC 1.1.1.42). Catalysed by isocitrate dehydrogenase: icd (ONI09_02285).

This pathway is Glutathione metabolism - Wolbachia endosymbiont of Drosophila pseudotakahashii.
KEGG pathway wev00480
Class: Metabolism > Metabolism of other amino acids

[Modules complete in this genome]
- Glutathione biosynthesis, glutamate => glutathione (M00118)
